A KEGG organism pathway
Organism: Pseudoxanthomonas suwonensis J1 (Prokaryotes > Bacteria > other Gammaproteobacteria > Pseudoxanthomonas)
Projected from a reference pathway through KEGG orthologs, so not all of it need apply to this organism.

[Reactions]
- 2,5-Dichloro-carboxymethylenebut-2-en-4-olide => 2,5-Dichloro-4-oxohex-2-enedioate. 2,5-Dichloro-carboxymethylenebut-2-en-4-olide + H2O <=> 2,5-Dichloro-4-oxohex-2-enedioate (R06835, EC 3.1.1.45). Catalysed by carboxymethylenebutenolidase: WQ53_09975, WQ53_01775.
- cis-2-Chloro-4-carboxymethylenebut-2-en-1,4-olide => 2-Chloromaleylacetate. cis-2-Chloro-4-carboxymethylenebut-2-en-1,4-olide + H2O <=> 2-Chloromaleylacetate (R05511, EC 3.1.1.45). Catalysed by carboxymethylenebutenolidase: WQ53_09975, WQ53_01775.
- trans-4-Carboxymethylenebut-2-en-4-olide => 2-Maleylacetate. trans-4-Carboxymethylenebut-2-en-4-olide + H2O <=> 2-Maleylacetate (R06838, EC 3.1.1.45). Catalysed by carboxymethylenebutenolidase: WQ53_09975, WQ53_01775.
- cis-4-Carboxymethylenebut-2-en-4-olide => 2-Maleylacetate. cis-4-Carboxymethylenebut-2-en-4-olide + H2O <=> 2-Maleylacetate (R03893, EC 3.1.1.45). Catalysed by carboxymethylenebutenolidase: WQ53_09975, WQ53_01775.
- Protoanemonin => cis-Acetylacrylate. Protoanemonin + H2O <=> cis-Acetylacrylate (R05510, EC 3.1.1.45). Catalysed by carboxymethylenebutenolidase: WQ53_09975, WQ53_01775.
- 2,3,5-Trichlorodienelactone => 2,3,5-Trichloromaleylacetate. 2,3,5-Trichlorodienelactone + H2O <=> 2,3,5-Trichloromaleylacetate (R09136, EC 3.1.1.45). Catalysed by carboxymethylenebutenolidase: WQ53_09975, WQ53_01775.

This pathway is Chlorocyclohexane and chlorobenzene degradation - Pseudoxanthomonas suwonensis J1.
KEGG pathway psuw00361
Class: Metabolism > Xenobiotics biodegradation and metabolism
